Alanine, aspartate and glutamate metabolism in Bacillus thuringiensis
Subsystem of 1428.0 (lanl/friendlyNets), a genome-scale metabolic model of Bacillus thuringiensis. It holds 20 reactions and 44 genes.
The model file names no subsystems; reactions are grouped by the subsystem or pathway that their identifiers have in BiGG, VMH, KEGG or MetaCyc, so a group may be only a fragment of its pathway.

1. Carbon-dioxide:ammonia ligase (ADP-forming,carbamate-phosphorylating) (rxn00113_c0), EC 6.3.4.16, 6.3.4.16-
   H2O + 2 ATP + CO2 + NH3 => Carbamoylphosphate + 2 ADP + Phosphate + 3 H+  (cytosol)
   Genes: WP_000170448.1

2. L-Alanine:NAD+ oxidoreductase (deaminating) (rxn00278_c0), EC 1.4.1.1
   H2O + NAD + L-Alanine <=> NADH + NH3 + Pyruvate + H+  (cytosol)
   Genes: WP_000690460.1 or WP_043333212.1 or WP_003256578.1 or WP_001219743.1

3. (S)-1-pyrroline-5-carboxylate:NADP+ oxidoreductase (rxn00504_c0), EC 1.5.1.12
   2 H2O + NADP + 1-Pyrroline-5-carboxylate <=> NADPH + L-Glutamate + H+  (cytosol)
   Genes: WP_000259555.1

4. L-glutamine:D-fructose-6-phosphate isomerase (deaminating) (rxn00555_c0), EC 2.6.1.16
   L-Glutamine + D-fructose-6-phosphate <=> L-Glutamate + D-Glucosamine phosphate  (cytosol)
   Genes: WP_000334155.1

5. L-Glutamate:NAD+ oxidoreductase (deaminating) (rxn00182_c0), EC 1.4.1.2, 1.4.1.3, 1.4.1.4
   H2O + NAD + L-Glutamate <=> NADH + NH3 + 2-Oxoglutarate + H+  (cytosol)
   Genes: WP_000225173.1

6. 4-Aminobutanoate:2-oxoglutarate aminotransferase (rxn01204_c0), EC 2.6.1.19
   2-Oxoglutarate + GABA <=> L-Glutamate + 4-Oxobutanoate  (cytosol)
   Genes: WP_001093021.1

7. L-Glutamate:ammonia ligase (ADP-forming) (rxn00187_c0), EC 6.3.1.2
   ATP + NH3 + L-Glutamate => ADP + Phosphate + L-Glutamine + H+  (cytosol)
   Genes: WP_000092763.1

8. L-aspartate:L-glutamine amido-ligase (AMP-forming) (rxn00416_c0), EC 6.3.5.4
   L-Glutamine + H2O + ATP + L-Aspartate => L-Asparagine + PPi + AMP + L-Glutamate + 2 H+  (cytosol)
   Genes: WP_000333843.1 or WP_000333993.1 or WP_000334020.1 or WP_000333819.1

9. L-Glutamate:NADP+ oxidoreductase (deaminating) (rxn00184_c0), EC 1.4.1.3, 1.4.1.4
   H2O + NADP + L-Glutamate <=> NADPH + NH3 + 2-Oxoglutarate + H+  (cytosol)
   Genes: WP_000499713.1 or WP_000946135.1 or WP_000126312.1 or WP_000955111.1

10. L-Aspartate:2-oxoglutarate aminotransferase (rxn00260_c0), EC 2.6.1.1
   2-Oxoglutarate + L-Aspartate <=> L-Glutamate + Oxaloacetate  (cytosol)
   Genes: WP_001264022.1 or WP_001197269.1 or WP_000454934.1 or WP_000280130.1 or WP_000454959.1 or WP_000348040.1 or WP_000471637.1 or WP_149028868.1 or WP_000439402.1 or WP_000761559.1 or WP_014895271.1 or WP_000210498.1 or WP_000761559.1

11. L-glutamate 1-carboxy-lyase (4-aminobutanoate-forming) (rxn00194_c0), EC 4.1.1.15
   L-Glutamate + H+ => CO2 + GABA  (cytosol)
   Genes: WP_001152303.1

12. L-Glutamate:NADP+ oxidoreductase (transaminating) (rxn00085_c0), EC 1.4.1.13
   NADP + 2 L-Glutamate <=> NADPH + 2-Oxoglutarate + L-Glutamine + H+  (cytosol)
   Genes: WP_000499713.1 or WP_000946135.1 or WP_000126312.1 or WP_000955111.1

13. L-Glutamine amidohydrolase (rxn00189_c0), EC 3.5.1.2, 3.5.1.38, 6.3.5.4
   H2O + L-Glutamine => NH3 + L-Glutamate  (cytosol)
   Genes: WP_000588648.1 or WP_001149847.1 or WP_001126145.1 or WP_000828669.1

14. L-Asparagine amidohydrolase (rxn00342_c0), EC 3.5.1.1, 3.5.1.38
   H2O + L-Asparagine => NH3 + L-Aspartate  (cytosol)
   Genes: WP_002083151.1

15. L-Aspartic acid:oxygen oxidoreductase (deaminating) (rxn00262_c0), EC 1.4.3.16, 1.4.3.2
   O2 + H2O + L-Aspartate => NH3 + H2O2 + Oxaloacetate  (cytosol)
   Genes: WP_001138541.1

16. L-Aspartate:ammonia ligase (AMP-forming) (rxn00340_c0), EC 6.3.1.1, 6.3.5.4
   ATP + NH3 + L-Aspartate => PPi + AMP + 2 H+ + L-Asparagine  (cytosol)
   Genes: WP_000284912.1

17. L-Citrulline:L-aspartate ligase (AMP-forming) (rxn01434_c0), EC 6.3.4.5
   ATP + L-Aspartate + Citrulline => PPi + AMP + 2 H+ + L-Argininosuccinate  (cytosol)
   Genes: WP_000412340.1

18. 2-(Nomega-L-arginino)succinate arginine-lyase (fumarate-forming) (rxn00802_c0), EC 4.3.2.1
   L-Argininosuccinate <=> L-Arginine + Fumarate  (cytosol)
   Genes: WP_000041243.1

19. L-Aspartate ammonia-lyase (rxn00347_c0), EC 3.5.1.38, 4.3.1.1
   L-Aspartate <=> NH3 + Fumarate  (cytosol)
   Genes: WP_014895289.1 or WP_000562171.1 or WP_000224183.1

20. Succinate-semialdehyde:NADP+ oxidoreductase (rxn00509_c0), EC 1.2.1.16, 1.2.1.79
   4-Oxobutanoate + H2O + NADP => Succinate + NADPH + 2 H+  (cytosol)
   Genes: WP_000358125.1

Genes: WP_000358125.1, WP_001138541.1, WP_000333843.1, WP_000333993.1, WP_000334020.1, WP_000333819.1, WP_000041243.1, WP_000284912.1, WP_000334155.1, WP_000225173.1, WP_001093021.1, WP_000092763.1, WP_000170448.1, WP_000588648.1, WP_001149847.1, WP_001126145.1, WP_000828669.1, WP_000499713.1, WP_000946135.1, WP_000126312.1, WP_000955111.1, WP_000690460.1, WP_043333212.1, WP_003256578.1, WP_001219743.1, WP_001264022.1, WP_001197269.1, WP_000454934.1, WP_000280130.1, WP_000454959.1, WP_000348040.1, WP_000471637.1, WP_149028868.1, WP_000439402.1, WP_000761559.1, WP_014895271.1, WP_000210498.1, WP_001152303.1, WP_000412340.1, WP_002083151.1, WP_014895289.1, WP_000562171.1, WP_000224183.1, WP_000259555.1